One subsystem of KBase model GCF_000376545.2, a genome-scale metabolic model of Tritonibacter mobilis F1926: 30 reactions and 23 genes.
The model file names no subsystems; reactions are grouped by the subsystem or pathway that their identifiers have in BiGG, VMH, KEGG or MetaCyc, so a group may be only a fragment of its pathway.

- ATP + H2CO3 + Holo-[carboxylase] <-> ADP + Phosphate + H+ + Carboxybiotin-carboxyl-carrier protein in the cytosol. biotin-carboxyl-carrier-protein:carbon-dioxide ligase (ADP-forming) (EC 6.3.4.14), encoded by accB [K529_RS05995] and accC [K529_RS05990] and K529_RS21115. KEGG R04385.
- NADH + 2 H+ + (2E)-Dodecenoyl-[acp] -> NAD + Dodecanoyl-ACP in the cytosol. Dodecanoyl-[acyl-carrier protein]:malonyl-CoA C-acyltransferase(decarboxylating, oxoacyl- and enoyl-reducing) (EC 1.3.1.9, 2.3.1.86), encoded by K529_RS18220 and fabI [K529_RS07645]. KEGG R04724.
- Dodecanoyl-ACP + Malonyl-acyl-carrierprotein- -> CO2 + 3-oxotetradecanoyl-acp + ACP in the cytosol. dodecanoyl-[acyl-carrier-protein]:malonyl-[acyl-carrier-protein] C-acyltransferase (decarboxylating) (EC 2.3.1.179, 2.3.1.180, 2.3.1.41), encoded by (K529_RS08825 and K529_RS10235 and fabF [K529_RS08115]) or fabB [K529_RS18215]. KEGG R04726.
- NADP + HMA <-> NADPH + 3-oxotetradecanoyl-acp in the cytosol. (3R)-3-Hydroxytetradecanoyl-[acyl-carrier-protein]:NADP+ oxidoreductase (EC 1.1.1.100, 2.3.1.85, 2.3.1.86), encoded by fabG [K529_RS08130] and K529_RS16510 and K529_RS18710 and K529_RS16650 and K529_RS08360 and K529_RS21780 and K529_RS05730 and K529_RS21775. KEGG R04566.
- CoA + H+ + hexadecanoyl-acp <-> Palmitoyl-CoA + ACP in the cytosol. [Acyl-carrier-protein] acetyltransferase, encoded by fabD [K529_RS08135].
- H+ + Malonyl-CoA + ACP <-> CoA + Malonyl-acyl-carrierprotein- in the cytosol. Malonyl-CoA:[acyl-carrier-protein] S-malonyltransferase (EC 2.3.1.39, 2.3.1.85, 2.3.1.86), encoded by fabD [K529_RS08135]. KEGG R01626.
- Butyryl-ACP + Malonyl-acyl-carrierprotein- -> CO2 + 3-Oxohexanoyl-[acp] + ACP in the cytosol. butyryl-[acyl-carrier protein]:malonyl-[acyl-carrier-protein] C-acyltransferase (decarboxylating) (EC 2.3.1.179, 2.3.1.180, 2.3.1.41), encoded by (K529_RS08825 and K529_RS10235 and fabF [K529_RS08115]) or fabB [K529_RS18215]. KEGG R04952.
- NADP + D-3-Hydroxyhexanoyl-[acp] <-> NADPH + 3-Oxohexanoyl-[acp] in the cytosol. (3R)-3-Hydroxyhexanoyl-[acyl-carrier-protein]:NADP+ oxidoreductase (EC 1.1.1.100, 2.3.1.85, 2.3.1.86), encoded by fabG [K529_RS08130] and K529_RS16510 and K529_RS18710 and K529_RS16650 and K529_RS08360 and K529_RS21780 and K529_RS05730 and K529_RS21775. KEGG R04953.
- Acetyl-CoA + ACP <-> CoA + Acetyl-ACP in the cytosol. acetyl-CoA:[acyl-carrier-protein] S-acetyltransferase (EC 2.3.1.179, 2.3.1.180, 2.3.1.38), encoded by K529_RS08825 and K529_RS10235 and fabF [K529_RS08115]. KEGG R01624.
- Malonyl-acyl-carrierprotein- + Acetyl-ACP -> CO2 + Acetoacetyl-ACP + ACP in the cytosol. Acyl-[acyl-carrier-protein]:malonyl-[acyl-carrier-protein] C-acyltransferase (decarboxylating) (EC 2.3.1.179, 2.3.1.180, 2.3.1.41), encoded by (K529_RS08825 and K529_RS10235 and fabF [K529_RS08115]) or fabB [K529_RS18215]. KEGG R04355.
- NADP + (R)-3-Hydroxybutanoyl-[acyl-carrier protein] <-> NADPH + Acetoacetyl-ACP in the cytosol. (3R)-3-Hydroxybutanoyl-[acyl-carrier protein]:NADP+ oxidoreductase (EC 1.1.1.100, 2.3.1.85, 2.3.1.86), encoded by fabG [K529_RS08130] and K529_RS16510 and K529_RS18710 and K529_RS16650 and K529_RS08360 and K529_RS21780 and K529_RS05730 and K529_RS21775. KEGG R04533.
- H2O + 2 NADP + CO2 + Myristoyl-ACP + ACP -> 2 NADPH + 2 H+ + Dodecanoyl-ACP + Malonyl-acyl-carrierprotein- in the cytosol. fatty-acyl-ACP synthase (n-C14:0ACP), mitochondrial, no gene assigned.
- H+ + Hexanoyl-ACP + Malonyl-acyl-carrierprotein- -> CO2 + 3-oxooctanoyl-acp + ACP in the cytosol. hexanoyl-[acyl-carrier protein]:malonyl-[acyl-carrier-protein] C-acyltransferase (decarboxylating) (EC 2.3.1.179, 2.3.1.180, 2.3.1.41), encoded by (K529_RS08825 and K529_RS10235 and fabF [K529_RS08115]) or fabB [K529_RS18215]. KEGG R04957.
- NADP + (R)-3-Hydroxyoctanoyl-[acyl-carrier protein] <-> NADPH + H+ + 3-oxooctanoyl-acp in the cytosol. (3R)-3-Hydroxyoctanoyl-[acyl-carrier-protein]:NADP+ oxidoreductase (EC 1.1.1.100, 2.3.1.85, 2.3.1.86), encoded by fabG [K529_RS08130] and K529_RS16510 and K529_RS18710 and K529_RS16650 and K529_RS08360 and K529_RS21780 and K529_RS05730 and K529_RS21775. KEGG R04536.
- Decanoyl-ACP + Malonyl-acyl-carrierprotein- -> CO2 + 3-oxododecanoyl-acp + ACP in the cytosol. Decanoyl-[acyl-carrier protein]:malonyl-[acyl-carrier-protein] C-acyltransferase (decarboxylating) (EC 2.3.1.179, 2.3.1.180, 2.3.1.41), encoded by (K529_RS08825 and K529_RS10235 and fabF [K529_RS08115]) or fabB [K529_RS18215]. KEGG R04963.
- NADP + D-3-Hydroxydodecanoyl-[acp] <-> NADPH + 3-oxododecanoyl-acp in the cytosol. (3R)-3-Hydroxydodecanoyl-[acyl-carrier-protein]:NADP+ oxidoreductase (EC 1.1.1.100, 2.3.1.85, 2.3.1.86), encoded by fabG [K529_RS08130] and K529_RS16510 and K529_RS18710 and K529_RS16650 and K529_RS21780 and K529_RS08360 and K529_RS05730 and K529_RS21775. KEGG R04964.
- Myristoyl-ACP + Malonyl-acyl-carrierprotein- -> CO2 + 3-oxohexadecanoyl-acp + ACP in the cytosol. Tetradecanoyl-[acyl-carrier protein]:malonyl-[acyl-carrier-protein] C-acyltransferase (decarboxylating) (EC 2.3.1.179, 2.3.1.180, 2.3.1.41), encoded by (K529_RS08825 and K529_RS10235 and fabF [K529_RS08115]) or fabB [K529_RS18215]. KEGG R04968.
- NADP + R-3-hydroxypalmitoyl-acyl-carrierprotein- <-> NADPH + 3-oxohexadecanoyl-acp in the cytosol. (3R)-3-Hydroxypalmitoyl-[acyl-carrier-protein]:NADP+ oxidoreductase (EC 1.1.1.100, 2.3.1.85, 2.3.1.86), encoded by fabG [K529_RS08130] and K529_RS16510 and K529_RS18710 and K529_RS16650 and K529_RS08360 and K529_RS21780 and K529_RS05730 and K529_RS21775. KEGG R04543.
- Octanoyl-ACP + Malonyl-acyl-carrierprotein- -> CO2 + 3-oxodecanoyl-acp + ACP in the cytosol. Octanoyl-[acyl-carrier protein]:malonyl-[acyl-carrier-protein] C-acyltransferase (decarboxylating) (EC 2.3.1.179, 2.3.1.180, 2.3.1.41), encoded by (K529_RS08825 and K529_RS10235 and fabF [K529_RS08115]) or fabB [K529_RS18215]. KEGG R04960.
- NADP + (R)-3-Hydroxydecanoyl-[acyl-carrier protein] <-> NADPH + H+ + 3-oxodecanoyl-acp in the cytosol. (3R)-3-Hydroxydecanoyl-[acyl-carrier-protein]:NADP+ oxidoreductase (EC 1.1.1.100, 2.3.1.85, 2.3.1.86), encoded by fabG [K529_RS08130] and K529_RS16510 and K529_RS18710 and K529_RS16650 and K529_RS21780 and K529_RS08360 and K529_RS05730 and K529_RS21775. KEGG R04534.
- NADH + 2 H+ + (2E)-Decenoyl-[acp] -> NAD + Decanoyl-ACP in the cytosol. Decanoyl-[acyl-carrier protein]:malonyl-CoA C-acyltransferase(decarboxylating, oxoacyl- and enoyl-reducing) (EC 1.3.1.9, 2.3.1.86), encoded by K529_RS18220 and fabI [K529_RS07645]. KEGG R04961.
- NADH + 2 H+ + But-2-enoyl-[acyl-carrier protein] -> NAD + Butyryl-ACP in the cytosol. Butyryl-[acyl-carrier protein]:malonyl-CoA C-acyltransferase(decarboxylating, oxoacyl- and enoyl-reducing) (EC 1.3.1.9, 2.3.1.86), encoded by K529_RS18220 and fabI [K529_RS07645]. KEGG R04429.
- NADH + H+ + (2E)-Octadecenoyl-[acp] <-> NAD + Stearoyl-[acyl-carrier protein] in the cytosol. rxn07579 (EC 1.3.1.-, 1.3.1.9), encoded by K529_RS18220 and fabI [K529_RS07645]. KEGG R07765.
- ATP + CoA + hexadecenoate -> PPi + AMP + Hexadecenoyl-CoA in the cytosol. fatty-acid--CoA ligase (hexadecenoate), peroxisomal, encoded by K529_RS18610 and K529_RS05035 and K529_RS22010 and K529_RS00635.
- NADH + H+ + (2E)-Octenoyl-[acp] -> NAD + Octanoyl-ACP in the cytosol. Octanoyl-[acyl-carrier protein]:malonyl-CoA C-acyltransferase(decarboxylating, oxoacyl- and enoyl-reducing) (EC 1.3.1.9, 2.3.1.86), encoded by K529_RS18220 and fabI [K529_RS07645]. KEGG R04958.
- ATP + CoA + Palmitate -> PPi + AMP + H+ + Palmitoyl-CoA in the cytosol. Palmitate:CoA ligase (AMP-forming) (EC 6.2.1.3), encoded by K529_RS18610 and K529_RS22010 and K529_RS05035 and K529_RS00635. KEGG R01280.
- ATP + Acetyl-CoA + H2CO3 <-> ADP + Phosphate + H+ + Malonyl-CoA in the cytosol. Acetyl-CoA:carbon-dioxide ligase (ADP-forming) (EC 6.4.1.2), encoded by K529_RS21110. KEGG R00742.
- NADH + H+ + (2E)-Hexadecenoyl-[acp] -> NAD + hexadecanoyl-acp in the cytosol. Hexadecanoyl-[acyl-carrier protein]:malonyl-CoA C-acyltransferase(decarboxylating, oxoacyl- and enoyl-reducing) (EC 1.3.1.9, 2.3.1.86), encoded by K529_RS18220 and fabI [K529_RS07645]. KEGG R04969.
- NADH + 2 H+ + (2E)-Tetradecenoyl-[acp] -> NAD + Myristoyl-ACP in the cytosol. Tetradecanoyl-[acyl-carrier protein]:malonyl-CoA C-acyltransferase(decarboxylating, oxoacyl- and enoyl-reducing) (EC 1.3.1.9, 2.3.1.86), encoded by K529_RS18220 and fabI [K529_RS07645]. KEGG R04966.
- NADH + H+ + (2E)-Hexenoyl-[acp] -> NAD + Hexanoyl-ACP in the cytosol. Hexanoyl-[acyl-carrier protein]:malonyl-CoA C-acyltransferase(decarboxylating, oxoacyl- and enoyl-reducing) (EC 1.3.1.9, 2.3.1.86), encoded by K529_RS18220 and fabI [K529_RS07645]. KEGG R04955.

Subsystem: Fatty acid biosynthesis